Path2Models BMID000000142273: Reactions with no subsystem (part 4 of 5)
Organism: Escherichia coli (strain ATCC 9637 / CCM 2024 / DSM 1116 / NCIMB 8666 / NRRL B-766 / W)
642 reactions and 546 genes.

489. MNXR61742_i, EC 3.4.11.15, 3.4.11.20, 3.4.11.21, 3.4.11.3, 3.4.11.6, 3.4.18.1, 3.4.21.-, 3.4.21.1, 3.4.21.10, 3.4.21.100, 3.4.21.102, 3.4.21.103, 3.4.21.106, 3.4.21.107, 3.4.21.108, 3.4.21.109, 3.4.21.112, 3.4.21.117, 3.4.21.118, 3.4.21.12, 3.4.21.19, 3.4.21.2, 3.4.21.20, 3.4.21.25, 3.4.21.26, 3.4.21.3, 3.4.21.34, 3.4.21.35, 3.4.21.36, 3.4.21.37, 3.4.21.39, 3.4.21.4, 3.4.21.48, 3.4.21.49, 3.4.21.50, 3.4.21.53, 3.4.21.57, 3.4.21.59, 3.4.21.61, 3.4.21.62, 3.4.21.63, 3.4.21.64, 3.4.21.65, 3.4.21.66, 3.4.21.67, 3.4.21.70, 3.4.21.71, 3.4.21.76, 3.4.21.78, 3.4.21.79, 3.4.21.80, 3.4.21.81, 3.4.21.82, 3.4.21.90, 3.4.21.91, 3.4.21.92, 3.4.21.93, 3.4.21.94, 3.4.21.96, 3.4.21.97, 3.4.21.99, 3.4.22.1, 3.4.22.10, 3.4.22.15, 3.4.22.16, 3.4.22.2, 3.4.22.25, 3.4.22.27, 3.4.22.3, 3.4.22.30, 3.4.22.31, 3.4.22.32, 3.4.22.33, 3.4.22.34, 3.4.22.35, 3.4.22.37, 3.4.22.38, 3.4.22.39, 3.4.22.41, 3.4.22.42, 3.4.22.43, 3.4.22.44, 3.4.22.46, 3.4.22.47, 3.4.22.48, 3.4.22.50, 3.4.22.51, 3.4.22.52, 3.4.22.6, 3.4.22.67, 3.4.22.7, 3.4.22.8, 3.4.23.1, 3.4.23.12, 3.4.23.16, 3.4.23.18, 3.4.23.19, 3.4.23.2, 3.4.23.20, 3.4.23.21, 3.4.23.22, 3.4.23.23, 3.4.23.24, 3.4.23.25, 3.4.23.26, 3.4.23.28, 3.4.23.29, 3.4.23.3, 3.4.23.30, 3.4.23.31, 3.4.23.32, 3.4.23.34, 3.4.23.40, 3.4.23.41, 3.4.23.42, 3.4.23.44, 3.4.23.47, 3.4.23.49, 3.4.23.5, 3.4.24.1, 3.4.24.11, 3.4.24.12, 3.4.24.15, 3.4.24.17, 3.4.24.18, 3.4.24.20, 3.4.24.21, 3.4.24.22, 3.4.24.23, 3.4.24.24, 3.4.24.25, 3.4.24.26, 3.4.24.27, 3.4.24.28, 3.4.24.29, 3.4.24.30, 3.4.24.31, 3.4.24.33, 3.4.24.34, 3.4.24.35, 3.4.24.36, 3.4.24.37, 3.4.24.38, 3.4.24.39, 3.4.24.40, 3.4.24.41, 3.4.24.42, 3.4.24.43, 3.4.24.44, 3.4.24.45, 3.4.24.46, 3.4.24.47, 3.4.24.48, 3.4.24.49, 3.4.24.50, 3.4.24.51, 3.4.24.52, 3.4.24.53, 3.4.24.54, 3.4.24.6, 3.4.24.60, 3.4.24.61, 3.4.24.62, 3.4.24.63, 3.4.24.65, 3.4.24.66, 3.4.24.67, 3.4.24.69, 3.4.24.72, 3.4.24.73, 3.4.24.74, 3.4.24.78, 3.4.24.81, 3.4.24.83, 3.4.24.85, 3.4.25.1, 5.3.4.1
   protein polypeptide chain <-> a peptide  (intracellular)
   Genes: MetaCyc_GJE5_1997_MONOMER or MetaCyc_GJE5_2553_MONOMER or MetaCyc_GJE5_510_MONOMER or MetaCyc_GJE5_3251_MONOMER or MetaCyc_GJE5_2745_MONOMER or MetaCyc_GJE5_287_MONOMER or MetaCyc_GJE5_1932_MONOMER or MetaCyc_GJE5_3057_MONOMER or MetaCyc_GJE5_3421_MONOMER or MetaCyc_GJE5_1998_MONOMER

490. MNXR61786_i, EC 3.4.21.89
   H2O + a peptide with a leader sequence <-> a leader sequence + a peptide  (intracellular)
   Genes: MetaCyc_GJE5_2793_MONOMER

491. MNXR61741_i, EC 3.4.11.-, 3.4.11.13, 3.4.11.22, 3.4.11.23
   H2O + protein polypeptide chain <-> an L-amino acid + a peptide  (intracellular)
   Genes: MetaCyc_GJE5_214_MONOMER or MetaCyc_GJE5_2745_MONOMER

492. MNXR61739_i, EC 3.4.11.1, 3.4.11.14, 3.4.11.16, 3.4.11.9, 3.4.16.5, 3.4.17.1, 3.4.17.18, 3.4.17.19
   H2O + a peptide <-> an L-amino acid + a peptide  (intracellular)
   Genes: MetaCyc_GJE5_214_MONOMER or MetaCyc_GJE5_3155_MONOMER

493. MNXR61958_i, EC 2.3.2.2
   5-L-glutamyl amino acid + a peptide <-> a (5-L-glutamyl)-L-peptide + an L-amino acid  (intracellular)
   Genes: MetaCyc_GJE5_3696_MONOMER

494. MNXR36926_i, EC 3.4.13.9
   L-proline + an L-amino acid <-> a dipeptide with proline at carboxy terminal + H2O  (intracellular)
   Genes: MetaCyc_GJE5_350_MONOMER or MetaCyc_GJE5_4137_MONOMER

495. MNXR37938_i, EC 3.4.19.-
   aspartate(1-) + an L-amino acid <-> β-aspartyl dipeptide + H2O  (intracellular)
   Genes: MetaCyc_GJE5_4671_MONOMER

496. MNXR61746_i, EC 3.4.11.4
   H2O + tripeptide <-> an L-amino acid + dipeptide  (intracellular)
   Genes: MetaCyc_GJE5_1232_MONOMER

497. amino-acid racemase (MNXR14764_i), EC 5.1.1.10
   an L-amino acid <-> a D-amino acid  (intracellular)
   Genes: MetaCyc_GJE5_3626_MONOMER

498. MNXR61756_i, EC 3.4.14.2, 3.4.14.4, 3.4.15.1, 3.4.15.4, 3.4.15.5
   H2O + oligopeptide <-> a peptide + dipeptide  (intracellular)
   Genes: MetaCyc_GJE5_1671_MONOMER

499. MNXR61806_i, EC 3.4.24.32, 3.5.1.28
   H2O + peptidoglycan <-> N-acetylmuramate + a peptide  (intracellular)
   Genes: MetaCyc_GJE5_2659_MONOMER or MetaCyc_GJE5_3053_MONOMER or MetaCyc_GJE5_4517_MONOMER

500. MNXR61807_i, EC 3.4.24.-, 3.4.24.55, 3.4.24.76, 3.4.24.77
   H2O + protein polypeptide chain <-> a peptide  (intracellular)
   Genes: MetaCyc_GJE5_287_MONOMER or MetaCyc_GJE5_1932_MONOMER or MetaCyc_GJE5_3057_MONOMER or MetaCyc_GJE5_3421_MONOMER

501. MNXR61801_i, EC 3.4.23.43
   a cleaved type IV prepillin + a peptide <-> a type IV prepillin  (intracellular)
   Genes: MetaCyc_GJE5_2793_MONOMER or MetaCyc_GJE5_3059_MONOMER or MetaCyc_GJE5_3061_MONOMER or MetaCyc_GJE5_3062_MONOMER

502. MNXR24150_i, EC 4.4.1.-
   H2O + 3-sulfino-L-alanine <-> L-alanine zwitterion + HSO(3)(-)  (intracellular)
   Genes: MetaCyc_GJE5_3015_MONOMER

503. MNXR23192_i
   H(+) + HSO(3)(-) <-> HSO(3)(-)  (intracellular)

504. MNXR22505_i, EC 4.3.2.1
   L-canavanine + fumarate(2-) <-> canavaninosuccinate  (intracellular)
   Genes: MetaCyc_GJE5_4306_MONOMER

505. Formyl-L-methionyl peptide amidohydrolase (MNXR7342_i), EC 3.5.1.88
   H2O + formyl-L-methionyl peptide <-> H(+) + formate + methionyl peptide  (intracellular)
   Genes: MetaCyc_GJE5_3545_MONOMER

506. GTP 7,8-8,9-dihydrolase (MNXR2834_i), EC 3.5.4.16
   H2O + GTP <-> H(+) + formate + 7,8-dihydroneopterin 3'-triphosphate(4-)  (intracellular)
   Genes: MetaCyc_GJE5_2350_MONOMER

507. MNXR20438_i, EC 5.-.-.-
   7,8-dihydroneopterin 3'-triphosphate(4-) <-> 7,8-dihydromonapterin triphosphate  (intracellular)
   Genes: MetaCyc_GJE5_3318_MONOMER

508. MNXR63939_i
   3 H2O + 7,8-dihydromonapterin triphosphate <-> 2 H(+) + 7,8-dihydromonapterin + 3 phosphate  (intracellular)

509. glycinamide ribonucleotide transformylase (MNXR2552_i), EC 2.1.2.-
   H(+) + N(2)-formyl-N(1)-(5-phospho-D-ribosyl)glycinamide(2-) + ADP + phosphate <-> ATP + formate + N(1)-(5-phospho-D-ribosyl)glycinamide(1-)  (intracellular)
   Genes: MetaCyc_GJE5_2020_MONOMER

510. MNXR37985_i
   H2O + 4-deoxy-4-formamido-α-L-arabinopyranosyl ditrans,octacis-undecaprenyl phosphate <-> 4-amino-4-deoxy-alpha-L-arabinopyranosyl ditrans,octacis-undecaprenyl phosphate + formate  (intracellular)

511. MNXR63857_i, EC 2.4.2.43
   2 4-amino-4-deoxy-alpha-L-arabinopyranosyl ditrans,octacis-undecaprenyl phosphate + Kdo2-lipid A(6-) <-> (beta-L-Ara4N)2-(KDO)2-lipid A(2-) + 2 ditrans,octacis-undecaprenyl phosphate  (intracellular)
   Genes: MetaCyc_GJE5_2444_MONOMER

512. MNXR63867_i, EC 2.7.8.30
   UDP + 4-deoxy-4-formamido-α-L-arabinopyranosyl ditrans,octacis-undecaprenyl phosphate <-> UDP-4-deoxy-4-formamido-beta-L-arabinose + ditrans,octacis-undecaprenyl phosphate  (intracellular)
   Genes: MetaCyc_GJE5_2441_MONOMER

513. R09093 (MNXR18591_i)
   (6R)-5,10-methylenetetrahydrofolate + H2O <-> formaldehyde + (6S)-5,6,7,8-tetrahydrofolate  (intracellular)

514. methanol:hydrogen-peroxide oxidoreductase (MNXR4427_i), EC 1.11.1.21, 1.11.1.6, 1.11.1.7
   2 H2O + formaldehyde <-> methanol + hydrogen peroxide  (intracellular)
   Genes: ECW_m1901 or ECW_m4299

515. MNXR22497_i, EC 3.1.1.11
   methanol + a homogalacturonan <-> methylesterified 1,4-α-D-galacturonosyl + H2O  (intracellular)
   Genes: MetaCyc_GJE5_826_MONOMER

516. MNXR37225_i, EC 3.1.1.11
   H2O + a pectin <-> methanol + a pectate  (intracellular)
   Genes: MetaCyc_GJE5_826_MONOMER

517. MNXR62026_i, EC 2.1.2.9
   (6S)-5,6,7,8-tetrahydrofolate + N-formylmethionyl-tRNA(fMet) <-> 10-formyltetrahydrofolate(2-) + L-methionyl-tRNA(fMet)  (intracellular)
   Genes: MetaCyc_GJE5_3546_MONOMER

518. MNXR22800_i
   2 a biotinylated [BCCP monomer] <-> a biotinylated [BCCP dimer]  (intracellular)

519. MNXR61854_i, EC 4.1.3.3
   pyruvate + N-acetyl-alpha-D-mannosamine <-> N-acetylneuraminate  (intracellular)
   Genes: MetaCyc_GJE5_3483_MONOMER

520. 3-mercaptopyruvate:cyanide sulfurtransferase (MNXR3449_i), EC 2.8.1.2
   H(+) + pyruvate + isothiocyanic acid <-> H(+) + 3-mercaptopyruvate + hydrogen cyanide  (intracellular)
   Genes: MetaCyc_GJE5_2742_MONOMER

521. citrate hydroxymutase (MNXR30608_i), EC 4.2.1.3
   isocitrate(3-) <-> citrate  (intracellular)
   Genes: ECW_m0115 or ECW_m0826 or ECW_m1370

522. 3-isopropylmalate dehydratase (MNXR6217_i), EC 4.2.1.33
   (2S)-2-isopropylmalate(2-) <-> (2R,3S)-3-isopropylmalate(2-)  (intracellular)
   Genes: ECW_m0072 or ECW_m0071

523. MNXR23442_i
   H(+) + 4-pyridoxate <-> 5-formyl-3-hydroxy-2-methylpyidine-4-carboxylate  (intracellular)

524. MNXR23441_i
   6 H(+) + 5-hydroxy-6-methylpyridine-3,4-dicarboxylate <-> 5-formyl-3-hydroxy-2-methylpyidine-4-carboxylate + H2O  (intracellular)

525. MNXR20822_i, EC 2.3.1.-
   a (R)-3-hydroxycerotoyl-[acp] <-> a trans-hexacos-2-enoyl-[acp] + H2O  (intracellular)

526. MNXR5448_i, EC 2.7.1.16
   H(+) + ADP + L-ribulose 5-phosphate(2-) <-> ATP + L-ribulose  (intracellular)
   Genes: MetaCyc_GJE5_61_MONOMER

527. MNXR5440_i, EC 5.3.1.4
   L-ribulose <-> L-arabinopyranose  (intracellular)
   Genes: MetaCyc_GJE5_60_MONOMER

528. cyclic bis(3->5')diguanylate 3-guanylylhydrolase (MNXR8829_i), EC 3.1.4.52
   H2O + c-di-GMP(2-) <-> H(+) + pGpG(3-)  (intracellular)
   Genes: MetaCyc_GJE5_1377_MONOMER

529. MNXR63914_i, EC 3.2.1.-
   alpha-lactose <-> beta-(1->6)-galactobiose  (intracellular)
   Genes: MetaCyc_GJE5_3479_MONOMER or MetaCyc_GJE5_4597_MONOMER

530. MNXR21744_i, EC 5.4.99.23
   a 23S rRNA pseudouridine1911/1915/1917 <-> a 23S rRNA uridine1911/1915/1917  (intracellular)
   Genes: MetaCyc_GJE5_1240_MONOMER or MetaCyc_GJE5_2819_MONOMER or MetaCyc_GJE5_4369_MONOMER

531. MNXR24217_i, EC 3.2.1.-
   a peptidoglycan polymer <-> a peptidoglycan polymer with GlcNAc end + a peptidoglycan polymer with 1,6-anhydromuropeptide end  (intracellular)
   Genes: MetaCyc_GJE5_208_MONOMER or MetaCyc_GJE5_2896_MONOMER or MetaCyc_GJE5_3018_MONOMER or MetaCyc_GJE5_3215_MONOMER or MetaCyc_GJE5_4739_MONOMER

532. MNXR63859_i, EC 3.1.11.5
   double-stranded DNA <-> a 5'-phosphooligonucleotide  (intracellular)
   Genes: MetaCyc_GJE5_3056_MONOMER

533. MNXR61645_i, EC 3.1.21.1
   double-stranded DNA <-> a 5' phosphodinucleotide + a 5'-phosphooligonucleotide  (intracellular)
   Genes: MetaCyc_GJE5_844_MONOMER or MetaCyc_GJE5_3197_MONOMER or MetaCyc_GJE5_4725_MONOMER

534. MNXR9191_i, EC 5.4.99.26
   a tRNA pseudouridine65 <-> a tRNA uridine65  (intracellular)
   Genes: MetaCyc_GJE5_2994_MONOMER or MetaCyc_GJE5_3429_MONOMER

535. D-glycero-beta-D-manno-heptose-7-phosphate aldose-ketose-isomerase (MNXR19002_i), EC 5.3.1.28
   sedoheptulose 7-phosphate(2-) <-> D-glycero-D-manno-heptose 7-phosphate  (intracellular)
   Genes: MetaCyc_GJE5_242_MONOMER

536. MNXR24231_i, EC 5.1.1.-, 5.1.1.n1
   L-alanyl-D-glutamate <-> L-alanyl-L-glutamate  (intracellular)
   Genes: MetaCyc_GJE5_1418_MONOMER

537. MNXR21669_i, EC 4.2.1.-
   H2O + 5-chloro-4-hydroxy-2-oxopentanoate <-> 5-chloro-5-deoxy-D-ribonate  (intracellular)
   Genes: MetaCyc_GJE5_4060_MONOMER

538. MNXR62348_i, EC 3.4.16.4
   a peptidoglycan dimer (meso-diaminopimelate containing) + 2 H2O <-> a peptidoglycan with D,D cross-links (meso-diaminopimelate containing) + 2 D-alanine zwitterion + Undecaprenyl diphosphate  (intracellular)
   Genes: MetaCyc_GJE5_83_MONOMER

539. UDP-N-acetylmuramoyl-L-alanyl-D-glutamyl-6-carboxy-L-lysyl-D-alanyl-D-alanine carboxypeptidase (MNXR60968_i), EC 3.4.17.8
   D-alanine zwitterion + UDP-N-acetylmuramoyl-L-alanyl-D-glutamyl-meso-2,6-diaminoheptanedioate-D-alanine(4-) <-> UDP-N-acetylmuramoyl-L-alanyl-D-glutamyl-6-carboxy-L-lysyl-D-alanyl-D-alanine + H2O  (intracellular)
   Genes: MetaCyc_GJE5_685_MONOMER or MetaCyc_GJE5_895_MONOMER or MetaCyc_GJE5_2166_MONOMER or MetaCyc_GJE5_3445_MONOMER

540. MNXR19851_i, EC 3.4.16.4
   D-alanine zwitterion + a N-acetylglucosamine--N-acetylmuramyl-(tetrapeptide) pyrophosphoryl-undecaprenol <-> a lipid II + H2O  (intracellular)
   Genes: MetaCyc_GJE5_685_MONOMER or MetaCyc_GJE5_895_MONOMER or MetaCyc_GJE5_2166_MONOMER or MetaCyc_GJE5_3445_MONOMER

541. MNXR35070_i, EC 3.4.17.14
   D-alanine zwitterion + UDP-N-acetylmuramoyl-L-alanyl-γ-D-glutamyl-L-lysyl-D-alanine <-> UDP-N-acetylmuramoyl-L-alanyl-gamma-D-glutamyl-L-lysyl-D-alanyl-D-alanine(3-) + H2O  (intracellular)
   Genes: MetaCyc_GJE5_685_MONOMER or MetaCyc_GJE5_895_MONOMER or MetaCyc_GJE5_2166_MONOMER or MetaCyc_GJE5_3445_MONOMER

542. MNXR26369_i, EC 6.3.2.10
   H(+) + UDP-N-acetylmuramoyl-L-alanyl-gamma-D-glutamyl-L-lysyl-D-alanyl-D-alanine(3-) + ADP + phosphate <-> ATP + D-alanyl-D-alanine + UDP-N-acetylmuramoyl-L-alanyl-D-gamma-glutamyl-L-lysine(3-)  (intracellular)
   Genes: MetaCyc_GJE5_85_MONOMER

543. MNXR26737_i, EC 3.4.17.13
   H2O + L-alanyl-gamma-D-glutamyl-meso-diaminopimelate-D-alanine <-> L-alanyl-gamma-D-glutamyl-meso-diaminopimelate + D-alanine zwitterion  (intracellular)
   Genes: MetaCyc_GJE5_1275_MONOMER

544. MNXR26670_i
   L-alanyl-D-glutamate + meso-2,6-diaminopimelic acid dizwitterion <-> L-alanyl-gamma-D-glutamyl-meso-diaminopimelate + H2O  (intracellular)
   Genes: MetaCyc_GJE5_1419_MONOMER

545. MNXR21182_i
   4 H2O + 2 a peptidoglycan dimer (mycobacteria) <-> H(+) + a peptidoglycan with D,D cross-links (mycobacteria) + 4 D-alanine zwitterion + ω, mono-trans,octa-cis-decaprenyl diphosphate  (intracellular)

546. MNXR21372_i, EC 2.4.1.-
   H(+) + ω, mono-trans,octa-cis-decaprenyl diphosphate + a peptidoglycan dimer (mycobacteria) <-> 2 N-acetylglucosamine--N-acetylmuramyl-(pentapeptide) pyrophosphoryl-decaprenol  (intracellular)

547. MNXR21181_i
   4 H2O + 2 a peptidoglycan dimer (mycobacteria) <-> H(+) + a peptidoglycan with L,D cross-links (mycobacteria) + 4 D-alanine zwitterion + ω, mono-trans,octa-cis-decaprenyl diphosphate  (intracellular)

548. MNXR63920_i, EC 2.4.1.129
   H(+) + a peptidoglycan dimer (meso-diaminopimelate containing) + Undecaprenyl diphosphate <-> 2 N-acetylmuramoyl-L-alanyl-D-glutamyl-meso-2,6-diaminopimelyl-D-alanyl-D-alanine-diphosphoundecaprenyl-N-acetylglucosamine  (intracellular)
   Genes: MetaCyc_GJE5_3471_MONOMER

549. MNXR61525_i, EC 2.4.1.129
   undecaprenyldiphosphonato-N-acetyl-(N-acetylglucosaminyl)muramoyl-L-alanyl-gamma-D-glutamyl-L-lysyl-D-alanyl-D-alanine + peptidoglycan <-> peptidoglycan + Undecaprenyl diphosphate  (intracellular)

550. MNXR61699_i, EC 3.2.1.17
   H2O + peptidoglycan <-> N-acetyl-D-glucosamine + a peptidoglycan with cleaved N-acetyl-glucosamine  (intracellular)
   Genes: MetaCyc_GJE5_297_MONOMER or MetaCyc_GJE5_1185_MONOMER or MetaCyc_GJE5_2264_MONOMER or MetaCyc_GJE5_2554_MONOMER

551. MNXR62645_i, EC 3.2.1.52
   H2O + beta-D-GlcpNAc-(1->4)-beta-D-GlcpNAc-(1->4)-beta-D-GlcpNAc <-> N-acetyl-D-glucosamine + N,N'-diacetylchitobiose  (intracellular)
   Genes: MetaCyc_GJE5_1212_MONOMER

552. MNXR20632_i, EC 2.7.11.5
   a phosphorylated isocitrate dehydrogenase + ADP <-> an isocitrate dehydrogenase + ATP  (intracellular)
   Genes: MetaCyc_GJE5_4363_MONOMER

553. MNXR20574_i, EC 2.7.1.60
   H(+) + ADP + an N-acyl-D-mannosamine 6-phosphate <-> ATP + an N-acyl-D-mannosamine  (intracellular)
   Genes: MetaCyc_GJE5_3480_MONOMER

554. MNXR24228_i, EC 3.5.1.28
   GlcNAc-1,6-anhMurNAc-L-Ala-γ-D-Glu-DAP-D-Ala + H2O <-> N-acetyl-β-D-glucosamine(anhydrous)-N-acetylmuramate + L-alanyl-gamma-D-glutamyl-meso-diaminopimelate-D-alanine  (intracellular)
   Genes: MetaCyc_GJE5_107_MONOMER or MetaCyc_GJE5_2659_MONOMER or MetaCyc_GJE5_3053_MONOMER or MetaCyc_GJE5_4517_MONOMER

555. MNXR24256_i, EC 5.1.3.-, 5.1.3.n3
   beta-L-rhamnopyranose <-> alpha-L-rhamnopyranose  (intracellular)
   Genes: MetaCyc_GJE5_4200_MONOMER

556. MNXR9339_i, EC 3.1.3.73
   H2O + adenosylcobalamin 5'-phosphate <-> adenosylcobalamin + phosphate  (intracellular)
   Genes: MetaCyc_GJE5_691_MONOMER

557. Phosphoprotein phosphohydrolase (MNXR59120_i), EC 3.1.3.16
   H2O + a phosphoprotein <-> protein polypeptide chain + phosphate  (intracellular)
   Genes: MetaCyc_GJE5_2006_MONOMER or MetaCyc_GJE5_2932_MONOMER

558. L-Leucyl-tRNA:protein leucyltransferase (MNXR59540_i), EC 2.3.2.6
   Leu-tRNA(Leu) + protein polypeptide chain <-> L-leucyl-protein + polynucleotide  (intracellular)
   Genes: MetaCyc_GJE5_992_MONOMER

559. MNXR63853_i
   polynucleotide <-> tRNA containing 5,6-dihydrouridine  (intracellular)
   Genes: MetaCyc_GJE5_2337_MONOMER or MetaCyc_GJE5_3517_MONOMER or MetaCyc_GJE5_4401_MONOMER

560. MNXR61873_i, EC 3.1.1.29
   H2O + N-substituted aminoacyl-tRNA <-> an N-substituted amino acid + polynucleotide  (intracellular)
   Genes: MetaCyc_GJE5_1287_MONOMER

561. MNXR37688_i, EC 6.2.1.26
   ADP + phosphate + 4-(2'-carboxyphenyl)-4-oxobutyryl-CoA <-> CoA + 2-succinatobenzoate + ATP  (intracellular)
   Genes: MetaCyc_GJE5_2448_MONOMER

562. 2-O-(6-phospho-alpha-D-mannosyl)-D-glycerate 6-phosphomannohydrolase (MNXR3428_i), EC 3.2.1.170
   H2O + 2-O-(6-phospho-alpha-D-mannosyl)-D-glycerate <-> D-glycerate + D-mannopyranose 6-phosphate(2-)  (intracellular)
   Genes: MetaCyc_GJE5_785_MONOMER

563. MNXR55873_i
   H(+) + ADP + alpha-D-ribose 1,5-bisphosphate <-> alpha-D-ribose 1-phosphate(2-) + ATP  (intracellular)

564. MNXR37237_i, EC 2.4.2.1
   purine ribonucleoside + phosphate <-> alpha-D-ribose 1-phosphate(2-) + purine nucleobase  (intracellular)
   Genes: MetaCyc_GJE5_4731_MONOMER

565. MNXR20006_i, EC 4.2.1.59
   H2O + a crotonyl-[acp] <-> a (R)-3-hydroxybutanoyl-[acp]  (intracellular)

566. MNXR9190_i, EC 5.4.99.25
   a tRNA pseudouridine55 <-> a tRNA uridine55  (intracellular)
   Genes: MetaCyc_GJE5_2994_MONOMER or MetaCyc_GJE5_3429_MONOMER

567. MNXR23552_i
   (Z)-but-2-ene-1,2,3-tricarboxylate <-> trans-2-methylaconitate  (intracellular)

568. MNXR20666_i, EC 3.1.3.48
   H2O + a protein-L-tyrosine phosphate <-> a [protein]-L-tyrosine + phosphate  (intracellular)
   Genes: MetaCyc_GJE5_1090_MONOMER

569. MNXR19561_i, EC 2.7.10.1, 2.7.10.2
   H(+) + ADP + a protein-L-tyrosine phosphate <-> ATP + a [protein]-L-tyrosine  (intracellular)
   Genes: MetaCyc_GJE5_2214_MONOMER

570. MNXR20567_i, EC 2.7.1.59
   H(+) + N-acetyl-D-glucosamine 6-phosphate + ADP <-> N-acetyl-beta-D-glucosamine + ATP  (intracellular)
   Genes: MetaCyc_GJE5_1224_MONOMER

571. MNXR24544_i, EC 2.3.1.-
   a (R)-3-hydroxylignoceroyl-[acp] <-> a trans-tetracos-2-enoyl-[acp] + H2O  (intracellular)

572. MNXR61727_i, EC 3.2.1.8
   H2O + a (1→4)-β-D-xylan <-> xylotetraose  (intracellular)
   Genes: MetaCyc_GJE5_4008_MONOMER

573. MNXR61705_i, EC 3.2.1.37
   H2O + xylotetraose <-> beta-D-xylose  (intracellular)
   Genes: MetaCyc_GJE5_2330_MONOMER

574. MNXR61487_i, EC 2.1.1.63
   a DNA containing 6-O-methylguanine + peptidyl-cysteine <-> DNA (without 6-O-methylguanine) + a protein-S-methyl-L-cysteine  (intracellular)
   Genes: MetaCyc_GJE5_1429_MONOMER

575. MNXR21150_i
   CoA + VC0771-MONOMER <-> CPLX-7944 + adenosine 3',5'-bisphosphate  (intracellular)
   Genes: MetaCyc_GJE5_4001_MONOMER

576. MNXR20334_i
   CoA + an apo aryl-carrier protein + APO-ENTB <-> ENTB-CPLX + a holo aryl-carrier protein + adenosine 3',5'-bisphosphate  (intracellular)
   Genes: MetaCyc_GJE5_4001_MONOMER

577. MNXR20028_i, EC 4.2.99.18
   a 3'-terminal unsaturated sugar + a 5'-phosphopolynucleotide <-> a DNA containing abasic site  (intracellular)
   Genes: MetaCyc_GJE5_1797_MONOMER

578. MNXR61737_i, EC 3.2.2.17
   a DNA containing pyrimidine dimer + H2O <-> a DNA containing abasic site  (intracellular)
   Genes: MetaCyc_GJE5_4345_MONOMER

579. MNXR61974_i, EC 2.5.1.18
   H(+) + 2,4-dinitrophenyl-S-glutathione + Cl(-) <-> 1-chloro-2,4-dinitrobenzene + glutathione  (intracellular)
   Genes: MetaCyc_GJE5_894_MONOMER or MetaCyc_GJE5_1800_MONOMER or MetaCyc_GJE5_2487_MONOMER or MetaCyc_GJE5_3857_MONOMER

580. MNXR20437_i, EC 2.5.1.18
   glutathione + RX <-> HX + a glutathione-toxin conjugate  (intracellular)
   Genes: MetaCyc_GJE5_894_MONOMER or MetaCyc_GJE5_1800_MONOMER or MetaCyc_GJE5_2487_MONOMER or MetaCyc_GJE5_3857_MONOMER

581. S-(2-Hydroxyacyl)glutathione hydrolase (MNXR59599_i), EC 3.1.2.6
   H2O + S-(2-hydroxyacyl)glutathione <-> glutathione + 2-hydroxy carboxylate  (intracellular)
   Genes: MetaCyc_GJE5_209_MONOMER

582. MNXR63637_i, EC 2.6.1.-
   H(+) + an aminated amine donor + vanillin <-> vanillylamine + a deaminated amine donor  (intracellular)
   Genes: MetaCyc_GJE5_3246_MONOMER

583. MNXR49336_i, EC 5.2.1.8
   peptidylproline (ω = 180) <-> peptidylproline (ω = 0)  (intracellular)
   Genes: MetaCyc_GJE5_27_MONOMER or MetaCyc_GJE5_53_MONOMER or MetaCyc_GJE5_507_MONOMER or MetaCyc_GJE5_512_MONOMER or MetaCyc_GJE5_595_MONOMER or MetaCyc_GJE5_3592_MONOMER or MetaCyc_GJE5_3594_MONOMER or MetaCyc_GJE5_3609_MONOMER or MetaCyc_GJE5_4064_MONOMER or MetaCyc_GJE5_4557_MONOMER

584. MNXR11325_i, EC 2.7.8.26
   H(+) + GMP(3-) + adenosylcobalamin 5'-phosphate <-> adenosylcobinamide-GDP + alpha-ribazole 5'-phosphate(2-)  (intracellular)
   Genes: MetaCyc_GJE5_2161_MONOMER

585. MNXR61951_i, EC 2.4.1.-
   H(+) + dTDP + alpha-D-FucNAc4-(1->4)-beta-D-ManNAcA-(1->4)-D-GlcNAc-undecaprenyl diphosphate <-> beta-D-ManNAcA-(1->4)-alpha-D-GlcNAc-1-diphospho-ditrans,octacis-undecaprenol + dTDP-4-acetamido-4,6-dideoxy-D-galactose  (intracellular)
   Genes: MetaCyc_GJE5_4081_MONOMER

586. MNXR19655_i, EC 3.1.22.4
   DNA combined with exogenous DNA to form a recombinational junction <-> resolution of recombinational junction formation of two intact strands  (intracellular)
   Genes: MetaCyc_GJE5_2558_MONOMER or MetaCyc_GJE5_3201_MONOMER

587. ATP:D-hexose 6-phosphotransferase (MNXR11794_i), EC 2.7.1.1
   H(+) + D-hexose 6-phosphate + ADP <-> D-hexose + ATP  (intracellular)
   Genes: MetaCyc_GJE5_2617_MONOMER

588. D-arabinose-5-phosphate aldose-ketose-isomerase (MNXR300_i), EC 5.3.1.13
   D-arabinose 5-phosphate <-> D-ribulose 5-phosphate(2-)  (intracellular)
   Genes: MetaCyc_GJE5_2903_MONOMER or MetaCyc_GJE5_3460_MONOMER

589. MNXR61712_i, EC 3.2.1.52
   an N-acetyl-β-D-hexosaminide + H2O <-> an N-acetyl-β-D-hexosamine + A  (intracellular)
   Genes: MetaCyc_GJE5_1212_MONOMER

590. MNXR61702_i, EC 3.2.1.24
   A + alpha-D-mannose <-> H2O + alpha-D-mannoside  (intracellular)
   Genes: MetaCyc_GJE5_785_MONOMER

591. MNXR63184_i
   2-acylglycerol <-> a monoacylglycerol  (intracellular)

592. MNXR63595_i, EC 2.7.7.63
   AMP + a [lipoyl-carrier protein] N6-lipoyl-L-lysine <-> lipoyl-AMP(1-) + lipoylprotein  (intracellular)
   Genes: MetaCyc_GJE5_4733_MONOMER

593. UDPglucosamine 4-epimerase (MNXR56503_i), EC 5.1.3.16
   UDP-D-galactosamine <-> UDP-D-glucosamine  (intracellular)
   Genes: MetaCyc_GJE5_2190_MONOMER

594. MNXR63919_i
   3-trans,5-cis-tetradecadienoyl-CoA <-> 2-trans,5-cis-tetradecadienoyl-CoA  (intracellular)

595. MNXR24269_i
   H2O + 2-trans,5-cis-tetradecadienoyl-CoA <-> 3-hydroxy-5-cis-tetradecenoyl-CoA  (intracellular)

596. MNXR63869_i, EC 3.9.1.-
   GMP(3-) + N(alpha)-acetyl-L-lysine methyl ester <-> N(epsilon)-(5'-guanylyl)-N(alpha)-acetyl-L-lysine methyl ester + H2O  (intracellular)
   Genes: MetaCyc_GJE5_1208_MONOMER

597. MNXR37937_i, EC 4.1.2.-
   glycerone + D-glyceraldehyde 3-phosphate <-> beta-D-fructofuranose 6-phosphate(2-)  (intracellular)
   Genes: MetaCyc_GJE5_881_MONOMER or MetaCyc_GJE5_4293_MONOMER

598. MNXR37417_i, EC 2.7.1.4
   H(+) + ADP + beta-D-fructofuranose 6-phosphate(2-) <-> keto-D-fructose + ATP  (intracellular)
   Genes: MetaCyc_GJE5_2591_MONOMER

599. MNXR24254_i, EC 5.1.3.-, 5.1.3.n2
   alpha-L-fucopyranose <-> beta-L-fucose  (intracellular)
   Genes: MetaCyc_GJE5_3008_MONOMER

600. MNXR9194_i, EC 5.4.99.29
   a 23S rRNA pseudouridine746 <-> a 23S rRNA uridine746  (intracellular)
   Genes: MetaCyc_GJE5_1240_MONOMER or MetaCyc_GJE5_2819_MONOMER or MetaCyc_GJE5_4369_MONOMER

601. MNXR61895_i, EC 4.2.1.-
   H2O + crotonobetainyl-CoA <-> L-carnitinyl-CoA  (intracellular)
   Genes: MetaCyc_GJE5_36_MONOMER

602. MNXR24505_i, EC 4.2.1.-
   H2O + a trans-docos-2-enoyl-[acp] <-> a (R)-3-hydroxybehenoyl-[acp]  (intracellular)

603. MNXR48354_i, EC 5.4.99.12
   a tRNA pseudouridine38-40 <-> a tRNA uridine38-40  (intracellular)
   Genes: MetaCyc_GJE5_2503_MONOMER or MetaCyc_GJE5_2994_MONOMER or MetaCyc_GJE5_3429_MONOMER

604. MNXR24195_i, EC 1.-.-.-
   2 H(+) + N-ethylmaleimide <-> N-ethylsuccinimide  (intracellular)
   Genes: MetaCyc_GJE5_1814_MONOMER

605. MNXR24324_i, EC 3.1.13.1
   AMP + RNase II substrate with no poly-A tail <-> RNase II poly-A substrate mRNA  (intracellular)
   Genes: MetaCyc_GJE5_1816_MONOMER or MetaCyc_GJE5_3504_MONOMER

606. MNXR2316_i, EC 6.3.3.2
   (6R)-5,10-methenyltetrahydrofolate + ADP + phosphate <-> (6S)-5-formyltetrahydrofolate(2-) + ATP  (intracellular)
   Genes: MetaCyc_GJE5_3159_MONOMER

607. MNXR63874_i, EC 3.1.11.-
   double-stranded DNA <-> a 5'-phosphomononucleotide + single-stranded DNA  (intracellular)
   Genes: MetaCyc_GJE5_2014_MONOMER

608. MNXR63871_i
   ADP + single-stranded DNA + phosphate <-> a supercoiled duplex DNA + ATP  (intracellular)
   Genes: MetaCyc_GJE5_853_MONOMER or MetaCyc_GJE5_3918_MONOMER or MetaCyc_GJE5_4114_MONOMER or MetaCyc_GJE5_4404_MONOMER

609. MNXR63873_i, EC 2.7.7.-
   single-stranded DNA <-> a short RNA Segment  (intracellular)
   Genes: MetaCyc_GJE5_4790_MONOMER or MetaCyc_GJE5_4791_MONOMER or MetaCyc_GJE5_3326_MONOMER

610. MNXR9199_i, EC 5.4.99.22
   a pseudouridine2605 in 23S rRNA <-> a 23S rRNA uridine2605  (intracellular)
   Genes: MetaCyc_GJE5_1240_MONOMER or MetaCyc_GJE5_2819_MONOMER or MetaCyc_GJE5_4369_MONOMER

611. MNXR62122_i, EC 2.7.1.16
   H(+) + L-xylulose 5-phosphate(2-) + ADP <-> L(or D)-ribulose + ATP  (intracellular)
   Genes: MetaCyc_GJE5_61_MONOMER

612. MNXR49853_i, EC 3.4.-.-
   H2O + peptidoglycan D-alanyl-DAP crosslink <-> peptidoglycan tetrapeptide, glycan chain 1 + peptidoglycan tetrapeptide, glycan chain 2  (intracellular)
   Genes: MetaCyc_GJE5_2332_MONOMER or MetaCyc_GJE5_2513_MONOMER

613. MNXR9193_i, EC 5.4.99.28
   a tRNA pseudouridine32 <-> a tRNA uridine32  (intracellular)
   Genes: MetaCyc_GJE5_2994_MONOMER or MetaCyc_GJE5_3429_MONOMER

614. MNXR24206_i, EC 2.7.7.-
   an insertion sequence element IS30 <-> an insertion sequence IS30 with integrated transposon  (intracellular)
   Genes: MetaCyc_GJE5_129_MONOMER or MetaCyc_GJE5_316_MONOMER

615. MNXR5721_i, EC 2.7.1.53
   H(+) + L-xylulose 5-phosphate(2-) + ADP <-> L-xylulose + ATP  (intracellular)
   Genes: MetaCyc_GJE5_3844_MONOMER

616. MNXR61924_i, EC 5.3.1.3
   D-lyxose <-> D-ribulose  (intracellular)
   Genes: MetaCyc_GJE5_3006_MONOMER

617. MNXR32942_i, EC 5.3.1.5
   aldehydo-D-xylose <-> D-xylulose  (intracellular)
   Genes: MetaCyc_GJE5_3829_MONOMER

618. MNXR5372_i, EC 2.7.1.17
   H(+) + D-xylulose 5-phosphate(2-) + ADP <-> ATP + D-xylulose  (intracellular)
   Genes: MetaCyc_GJE5_3828_MONOMER

619. MNXR9198_i, EC 5.4.99.21
   a 23S rRNA pseudouridine2604 <-> a uridine2604 in 23S rRNA  (intracellular)
   Genes: MetaCyc_GJE5_1240_MONOMER or MetaCyc_GJE5_2819_MONOMER or MetaCyc_GJE5_4369_MONOMER

620. MNXR24145_i
   a mismatched DNA base pair <-> a properly matched DNA base pair  (intracellular)
   Genes: MetaCyc_GJE5_2931_MONOMER or MetaCyc_GJE5_3068_MONOMER or MetaCyc_GJE5_4518_MONOMER

621. MNXR20038_i, EC 5.3.4.1
   a protein with correct disulfide bonds <-> a protein with incorrect disulfide bonds  (intracellular)
   Genes: MetaCyc_GJE5_3140_MONOMER or MetaCyc_GJE5_4150_MONOMER

622. MNXR24096_i, EC 1.14.13.105
   H(+) + 3-isopropenyl-6-oxoheptanoate <-> 7-hydroxy-4-isopropenyl-7-methyloxepan-2-one  (intracellular)

623. MNXR24121_i
   phospholipid derivative + Kdo2-lipid A(6-) <-> hepta-acylated KDO2-lipid A + a glycerol ester  (intracellular)
   Genes: MetaCyc_GJE5_676_MONOMER

624. MNXR62102_i, EC 2.5.1.17
   ATP + cob(I)yrinate a,c-diamide <-> adenosylcob(III)yrinate a,c-diamide + triphosphate(4-)  (intracellular)
   Genes: MetaCyc_GJE5_2674_MONOMER

625. MNXR9197_i, EC 5.4.99.20
   a 23S rRNA pseudouridine2457 <-> a 23S rRNA uridine2457  (intracellular)
   Genes: MetaCyc_GJE5_1240_MONOMER or MetaCyc_GJE5_2819_MONOMER or MetaCyc_GJE5_4369_MONOMER

626. MNXR62124_i
   (S)-4,5-dihydroxypentane-2,3-dione <-> (2R,4S)-2-methyl-2,4-dihydroxydihydrofuran-3-one  (intracellular)

627. MNXR62125_i
   H2O + (2R,4S)-2-methyl-2,4-dihydroxydihydrofuran-3-one <-> (2R,4S)-2-methyltetrahydrofuran-2,3,3,4-tetrol  (intracellular)

628. MNXR61838_i, EC 5.99.1.3
   ATP + double-stranded DNA <-> a negatively supercoiled DNA + ADP + phosphate  (intracellular)
   Genes: MetaCyc_GJE5_2422_MONOMER or MetaCyc_GJE5_3988_MONOMER

629. MNXR20040_i, EC 5.99.1.2
   a negatively supercoiled DNA <-> a relaxed DNA  (intracellular)
   Genes: MetaCyc_GJE5_1929_MONOMER or MetaCyc_GJE5_3283_MONOMER or MetaCyc_GJE5_3290_MONOMER or MetaCyc_GJE5_3542_MONOMER

630. MNXR63918_i, EC 3.1.2.-
   H2O + 3-trans,5-cis-tetradecadienoyl-CoA <-> H(+) + CoA + 3-trans,5-cis-tetradecadienoate  (intracellular)
   Genes: MetaCyc_GJE5_514_MONOMER or MetaCyc_GJE5_523_MONOMER or MetaCyc_GJE5_790_MONOMER

631. MNXR9192_i, EC 5.4.99.27
   a tRNA pseudouridine13 <-> a tRNA uridine13  (intracellular)
   Genes: MetaCyc_GJE5_2994_MONOMER or MetaCyc_GJE5_3429_MONOMER

632. MNXR56026_i, EC 6.3.2.-
   H(+) + UDP-N-acetylmuramoyl-L-alanyl-D-gamma-glutamyl-meso-2,6-diaminoheptanedioate(4-) + ADP + phosphate <-> ATP + UDP-N-acetyl-alpha-D-muramate + L-Ala-D-Glu-meso-A2pm  (intracellular)
   Genes: MetaCyc_GJE5_4580_MONOMER

633. MNXR2850_i, EC 5.3.1.12
   D-galacturonate <-> D-tagaturonate  (intracellular)
   Genes: MetaCyc_GJE5_3351_MONOMER

634. MNXR24216_i, EC 3.2.2.20
   3-methyladenine + a DNA containing a purinic site <-> a DNA with alkylated adenine + H2O  (intracellular)
   Genes: MetaCyc_GJE5_3811_MONOMER

635. MNXR24494_i, EC 2.3.1.-
   a (R)-3-hydroxyarachidoyl-[acp] <-> a trans-eicos-2-enoyl-[acp] + H2O  (intracellular)

636. MNXR20792_i
   (S)-4,5-dihydroxypentane-2,3-dione <-> (2S,4S)-2-methyl-2,4-dihydroxydihydrofuran-3-one  (intracellular)

637. MNXR20794_i
   H2O + (2S,4S)-2-methyl-2,4-dihydroxydihydrofuran-3-one <-> (2S,4S)-2-methyl-2,3,3,4-tetrahydroxytetrahydrofuran  (intracellular)

638. MNXR21745_i, EC 5.4.99.24
   a 23S rRNA pseudouridine955/2504/2580 <-> a 23S rRNA uridine955/2504/2580  (intracellular)
   Genes: MetaCyc_GJE5_1240_MONOMER or MetaCyc_GJE5_2819_MONOMER or MetaCyc_GJE5_4369_MONOMER